AGORA2 Lactobacillus jensenii JV V16: Miscellaneous
Organism: Lactobacillus jensenii JV V16
11 reactions and 12 genes.
Reactions are grouped by the subsystem they have in other AGORA2 strains.

1. Amide hydrolase
   Amide + H2O <=> R total + Ammonium  (cytoplasm)
   Genes: HMPREF0526_RS01620

2. D-Glyceraldehyde 3-phosphate phosphatase
   L-arginine + Glyceraldehyde 3-phosphate <=> H+ + L-N2-(2-Carboxyethyl)arginine + phosphate  (cytoplasm)
   Genes: WP_006585912.1 or HMPREF0526_RS00840

3. Carboxylic Acid Dissociation, EC 4.2.1.1
   CO2 + H2O <=> H+ + Bicarbonate  (cytoplasm)

4. Peptidylproline Cis-Trans-Isomerase, EC 5.2.1.8
   Peptidylproline-(Omega=0) <=> Peptidylproline-(Omega=180)  (cytoplasm)
   Genes: WP_034530348.1 or WP_006587686.1

5. alcohol:NAD+ oxidoreductase
   2-Hydroxymethylnaphthalene + NAD+ <=> 2-Naphthaldehyde + H+ + NADH  (cytoplasm)
   Genes: HMPREF0526_RS04880

6. alcohol:NAD+ oxidoreductase
   1-Hydroxymethylnaphthalene + NAD+ <=> 1-Naphthaldehyde + H+ + NADH  (cytoplasm)
   Genes: HMPREF0526_RS04880

7. primary_alcohol:NAD+ oxidoreductase
   Primary alcohol + NAD+ <=> Aldehyde + H+ + NADH  (cytoplasm)
   Genes: HMPREF0526_RS04880

8. [Acetyl-CoA carboxylase] phosphate phosphohydrolase
   [Acetyl-CoA carboxylase] phosphate + H2O <=> [Acetyl-CoA carboxylase] + H+ + phosphate  (cytoplasm)
   Genes: WP_006586966.1 or WP_006585988.1 or WP_006586223.1 or WP_006585972.1

9. Secondary_alcohol:NAD+ oxidoreductase
   Secondary alcohol + NAD+ <=> H+ + Ketone + NADH  (cytoplasm)
   Genes: HMPREF0526_RS04880

10. CTP:D-Tagatose 6-Phosphate 1-Phosphotransferase
   D-tagatofuranose 6-phosphate(2-) + CTP <=> D-tagatofuranose 1,6-bisphosphate(4-) + CDP + H+  (cytoplasm)
   Genes: HMPREF0526_RS01460 or HMPREF0526_RS01455

11. ITP:D-Tagatose 6-Phosphate 1-Phosphotransferase
   D-tagatofuranose 6-phosphate(2-) + ITP(3-) <=> D-tagatofuranose 1,6-bisphosphate(4-) + H+ + IDP(3-)  (cytoplasm)
   Genes: HMPREF0526_RS01460 or HMPREF0526_RS01455